One subsystem of H_sapiens_RECON1 (ankueken/SCC), a genome-scale metabolic model of an organism or community that the file does not name: 36 reactions and 8 genes.

1. Adenylosuccinate lyase_k1, EC 4.3.2.2
   (S)-2-[5-Amino-1-(5-phospho-D-ribosyl)imidazole-4-carboxamido]succinate [cytosol] + Enzyme_GPR_164 -> Enzyme_GPR_164_complex
   Genes: 158_AT1 or 158_AT2

2. Adenylosuccinate lyase_k1, EC 4.3.2.2
   Enzyme_GPR_164_complex -> (S)-2-[5-Amino-1-(5-phospho-D-ribosyl)imidazole-4-carboxamido]succinate [cytosol] + Enzyme_GPR_164
   Genes: 158_AT1 or 158_AT2

3. Phosphoribosylaminoimidazolesuccinocarboxamide synthase_k2, EC 6.3.2.6
   Phosphate [cytosol] + H+ [cytosol] + ADP [cytosol] + (S)-2-[5-Amino-1-(5-phospho-D-ribosyl)imidazole-4-carboxamido]succinate [cytosol] + Enzyme_GPR_65 -> Enzyme_GPR_65_complex
   Genes: 10606_AT1

4. Phosphoribosylaminoimidazole carboxylase_k1, EC 4.1.1.21
   Enzyme_GPR_65_complex -> CO2 [cytosol] + 5-amino-1-(5-phospho-D-ribosyl)imidazole [cytosol] + Enzyme_GPR_65
   Genes: 10606_AT1

5. Phosphoribosylaminoimidazole carboxylase_k1, EC 4.1.1.21
   CO2 [cytosol] + 5-amino-1-(5-phospho-D-ribosyl)imidazole [cytosol] + Enzyme_GPR_65 -> Enzyme_GPR_65_complex
   Genes: 10606_AT1

6. Phosphoribosylaminoimidazole carboxylase_k2, EC 4.1.1.21
   Enzyme_GPR_65_complex -> H+ [cytosol] + 5-amino-1-(5-phospho-D-ribosyl)imidazole-4-carboxylate [cytosol] + Enzyme_GPR_65
   Genes: 10606_AT1

7. Phosphoribosylaminoimidazole carboxylase_k2, EC 4.1.1.21
   H+ [cytosol] + 5-amino-1-(5-phospho-D-ribosyl)imidazole-4-carboxylate [cytosol] + Enzyme_GPR_65 -> Enzyme_GPR_65_complex
   Genes: 10606_AT1

8. Phosphoribosylaminoimidazolesuccinocarboxamide synthase_k1, EC 6.3.2.6
   Enzyme_GPR_65_complex -> ATP [cytosol] + L-Aspartate [cytosol] + 5-amino-1-(5-phospho-D-ribosyl)imidazole-4-carboxylate [cytosol] + Enzyme_GPR_65
   Genes: 10606_AT1

9. Phosphoribosylaminoimidazolesuccinocarboxamide synthase_k1, EC 6.3.2.6
   ATP [cytosol] + L-Aspartate [cytosol] + 5-amino-1-(5-phospho-D-ribosyl)imidazole-4-carboxylate [cytosol] + Enzyme_GPR_65 -> Enzyme_GPR_65_complex
   Genes: 10606_AT1

10. Phosphoribosylaminoimidazolesuccinocarboxamide synthase_k2, EC 6.3.2.6
   Enzyme_GPR_65_complex -> Phosphate [cytosol] + H+ [cytosol] + ADP [cytosol] + (S)-2-[5-Amino-1-(5-phospho-D-ribosyl)imidazole-4-carboxamido]succinate [cytosol] + Enzyme_GPR_65
   Genes: 10606_AT1

11. Adenylosuccinate lyase_k2, EC 4.3.2.2
   Enzyme_GPR_164_complex -> Fumarate [cytosol] + 5-Amino-1-(5-Phospho-D-ribosyl)imidazole-4-carboxamide [cytosol] + Enzyme_GPR_164
   Genes: 158_AT1 or 158_AT2

12. Phosphoribosylaminoimidazolecarboxamide formyltransferase_k1, EC 2.1.2.3
   10-Formyltetrahydrofolate [cytosol] + 5-Amino-1-(5-Phospho-D-ribosyl)imidazole-4-carboxamide [cytosol] + Enzyme_GPR_455 -> Enzyme_GPR_455_complex
   Genes: 471_AT1

13. Phosphoribosylaminoimidazolecarboxamide formyltransferase_k1, EC 2.1.2.3
   Enzyme_GPR_455_complex -> 10-Formyltetrahydrofolate [cytosol] + 5-Amino-1-(5-Phospho-D-ribosyl)imidazole-4-carboxamide [cytosol] + Enzyme_GPR_455
   Genes: 471_AT1

14. Phosphoribosylglycinamide formyltransferase_k1, EC 2.1.2.2
   10-Formyltetrahydrofolate [cytosol] + N1-(5-Phospho-D-ribosyl)glycinamide [cytosol] + Enzyme_GPR_285 -> Enzyme_GPR_285_complex
   Genes: 2618_AT1 or 2618_AT2

15. Phosphoribosylglycinamide formyltransferase_k1, EC 2.1.2.2
   Enzyme_GPR_285_complex -> 10-Formyltetrahydrofolate [cytosol] + N1-(5-Phospho-D-ribosyl)glycinamide [cytosol] + Enzyme_GPR_285
   Genes: 2618_AT1 or 2618_AT2

16. Phosphoribosylglycinamide formyltransferase_k2, EC 2.1.2.2
   H+ [cytosol] + 5,6,7,8-Tetrahydrofolate [cytosol] + N2-Formyl-N1-(5-phospho-D-ribosyl)glycinamide [cytosol] + Enzyme_GPR_285 -> Enzyme_GPR_285_complex
   Genes: 2618_AT1 or 2618_AT2

17. Phosphoribosylglycinamide formyltransferase_k2, EC 2.1.2.2
   Enzyme_GPR_285_complex -> H+ [cytosol] + 5,6,7,8-Tetrahydrofolate [cytosol] + N2-Formyl-N1-(5-phospho-D-ribosyl)glycinamide [cytosol] + Enzyme_GPR_285
   Genes: 2618_AT1 or 2618_AT2

18. Phosphoribosylglycinamide synthase_k1, EC 6.3.4.13
   ATP [cytosol] + Glycine [cytosol] + 5-Phospho-beta-D-ribosylamine [cytosol] + Enzyme_GPR_285 -> Enzyme_GPR_285_complex
   Genes: 2618_AT1 or 2618_AT2

19. Phosphoribosylglycinamide synthase_k1, EC 6.3.4.13
   Enzyme_GPR_285_complex -> ATP [cytosol] + Glycine [cytosol] + 5-Phospho-beta-D-ribosylamine [cytosol] + Enzyme_GPR_285
   Genes: 2618_AT1 or 2618_AT2

20. Phosphoribosylglycinamide synthase_k2, EC 6.3.4.13
   Phosphate [cytosol] + H+ [cytosol] + ADP [cytosol] + N1-(5-Phospho-D-ribosyl)glycinamide [cytosol] + Enzyme_GPR_285 -> Enzyme_GPR_285_complex
   Genes: 2618_AT1 or 2618_AT2

21. Phosphoribosylglycinamide synthase_k2, EC 6.3.4.13
   Enzyme_GPR_285_complex -> Phosphate [cytosol] + H+ [cytosol] + ADP [cytosol] + N1-(5-Phospho-D-ribosyl)glycinamide [cytosol] + Enzyme_GPR_285
   Genes: 2618_AT1 or 2618_AT2

22. Phosphoribosylaminoimidazole synthase_k1, EC 6.3.3.1
   ATP [cytosol] + 2-(Formamido)-N1-(5-phospho-D-ribosyl)acetamidine [cytosol] + Enzyme_GPR_285 -> Enzyme_GPR_285_complex
   Genes: 2618_AT1 or 2618_AT2

23. Phosphoribosylaminoimidazole synthase_k1, EC 6.3.3.1
   Enzyme_GPR_285_complex -> ATP [cytosol] + 2-(Formamido)-N1-(5-phospho-D-ribosyl)acetamidine [cytosol] + Enzyme_GPR_285
   Genes: 2618_AT1 or 2618_AT2

24. Phosphoribosylaminoimidazole synthase_k2, EC 6.3.3.1
   Enzyme_GPR_285_complex -> Phosphate [cytosol] + 2 H+ [cytosol] + ADP [cytosol] + 5-amino-1-(5-phospho-D-ribosyl)imidazole [cytosol] + Enzyme_GPR_285
   Genes: 2618_AT1 or 2618_AT2

25. Phosphoribosylformylglycinamidine synthase_k1, EC 6.3.5.3
   H2O [cytosol] + ATP [cytosol] + L-Glutamine [cytosol] + N2-Formyl-N1-(5-phospho-D-ribosyl)glycinamide [cytosol] + Enzyme_GPR_501 -> Enzyme_GPR_501_complex
   Genes: 5198_AT1

26. Phosphoribosylformylglycinamidine synthase_k1, EC 6.3.5.3
   Enzyme_GPR_501_complex -> H2O [cytosol] + ATP [cytosol] + L-Glutamine [cytosol] + N2-Formyl-N1-(5-phospho-D-ribosyl)glycinamide [cytosol] + Enzyme_GPR_501
   Genes: 5198_AT1

27. Glutamine phosphoribosyldiphosphate amidotransferase_k1, EC 2.4.2.14
   H2O [cytosol] + 5-Phospho-alpha-D-ribose 1-diphosphate [cytosol] + L-Glutamine [cytosol] + Enzyme_GPR_528 -> Enzyme_GPR_528_complex
   Genes: 5471_AT1

28. Glutamine phosphoribosyldiphosphate amidotransferase_k1, EC 2.4.2.14
   Enzyme_GPR_528_complex -> H2O [cytosol] + 5-Phospho-alpha-D-ribose 1-diphosphate [cytosol] + L-Glutamine [cytosol] + Enzyme_GPR_528
   Genes: 5471_AT1

29. Glutamine phosphoribosyldiphosphate amidotransferase_k2, EC 2.4.2.14
   Enzyme_GPR_528_complex -> L-Glutamate [cytosol] + Diphosphate [cytosol] + 5-Phospho-beta-D-ribosylamine [cytosol] + Enzyme_GPR_528
   Genes: 5471_AT1

30. Phosphoribosylformylglycinamidine synthase_k2, EC 6.3.5.3
   Enzyme_GPR_501_complex -> Phosphate [cytosol] + H+ [cytosol] + ADP [cytosol] + L-Glutamate [cytosol] + 2-(Formamido)-N1-(5-phospho-D-ribosyl)acetamidine [cytosol] + Enzyme_GPR_501
   Genes: 5198_AT1

31. Phosphoribosylaminoimidazolecarboxamide formyltransferase_k2, EC 2.1.2.3
   5,6,7,8-Tetrahydrofolate [cytosol] + 5-Formamido-1-(5-phospho-D-ribosyl)imidazole-4-carboxamide [cytosol] + Enzyme_GPR_455 -> Enzyme_GPR_455_complex
   Genes: 471_AT1

32. Phosphoribosylaminoimidazolecarboxamide formyltransferase_k2, EC 2.1.2.3
   Enzyme_GPR_455_complex -> 5,6,7,8-Tetrahydrofolate [cytosol] + 5-Formamido-1-(5-phospho-D-ribosyl)imidazole-4-carboxamide [cytosol] + Enzyme_GPR_455
   Genes: 471_AT1

33. IMP cyclohydrolase_k1, EC 2.1.2.3, 3.5.4.10
   H2O [cytosol] + IMP [cytosol] + Enzyme_GPR_455 -> Enzyme_GPR_455_complex
   Genes: 471_AT1

34. IMP cyclohydrolase_k1, EC 2.1.2.3, 3.5.4.10
   Enzyme_GPR_455_complex -> H2O [cytosol] + IMP [cytosol] + Enzyme_GPR_455
   Genes: 471_AT1

35. IMP cyclohydrolase_k2, EC 2.1.2.3, 3.5.4.10
   5-Formamido-1-(5-phospho-D-ribosyl)imidazole-4-carboxamide [cytosol] + Enzyme_GPR_455 -> Enzyme_GPR_455_complex
   Genes: 471_AT1

36. IMP cyclohydrolase_k2, EC 2.1.2.3, 3.5.4.10
   Enzyme_GPR_455_complex -> 5-Formamido-1-(5-phospho-D-ribosyl)imidazole-4-carboxamide [cytosol] + Enzyme_GPR_455
   Genes: 471_AT1

Subsystem: IMP Biosynthesis